Arginine and proline metabolism - Klebsiella sp. LTGPAF-6F
KEGG pathway kll00330
Organism: Klebsiella sp. LTGPAF-6F (Prokaryotes > Bacteria > Enterobacteria > Klebsiella)
Genes are placed on KEGG's reference pathway by orthology. The organism may not use every step.
Class: Metabolism > Amino acid metabolism

[GABA biosynthesis, prokaryotes, putrescine => GABA (module M00136, complete in this genome)]
1. Putrescine => gamma-L-Glutamylputrescine. ATP + L-Glutamate + Putrescine <=> ADP + Orthophosphate + gamma-L-Glutamylputrescine (R07414, EC 6.3.1.11). Catalysed by gamma-glutamylputrescine synthase: BJF97_11210.
2. gamma-L-Glutamylputrescine => gamma-Glutamyl-gamma-aminobutyraldehyde. gamma-L-Glutamylputrescine + H2O + Oxygen <=> gamma-Glutamyl-gamma-aminobutyraldehyde + Ammonia + Hydrogen peroxide (R07415, EC 1.4.3.-). Catalysed by gamma-glutamylputrescine oxidase: BJF97_11190.
3. gamma-Glutamyl-gamma-aminobutyraldehyde => 4-(L-gamma-Glutamylamino)butanoate. gamma-Glutamyl-gamma-aminobutyraldehyde + NAD+ + H2O <=> 4-(L-gamma-Glutamylamino)butanoate + NADH + H+ (R07417, EC 1.2.1.99). Catalysed by 4-(gamma-glutamylamino)butanal dehydrogenase: BJF97_11195. Alternatively: gamma-Glutamyl-gamma-aminobutyraldehyde + NADP+ + H2O <=> 4-(L-gamma-Glutamylamino)butanoate + NADPH + H+ (R07418, EC 1.2.1.99). Catalysed by 4-(gamma-glutamylamino)butanal dehydrogenase: BJF97_11195.
4. 4-(L-gamma-Glutamylamino)butanoate => 4-Aminobutanoate. 4-(L-gamma-Glutamylamino)butanoate + H2O <=> 4-Aminobutanoate + L-Glutamate (R07419, EC 3.5.1.94). Catalysed by gamma-glutamyl-gamma-aminobutyrate hydrolase: BJF97_11205.

[Arginine succinyltransferase pathway, arginine => glutamate (module M00879, complete in this genome)]
1. L-Arginine => N2-Succinyl-L-arginine. Succinyl-CoA + L-Arginine <=> CoA + N2-Succinyl-L-arginine (R00832, EC 2.3.1.109). Catalysed by arginine N-succinyltransferase: BJF97_12490.
2. N2-Succinyl-L-arginine => N2-Succinyl-L-ornithine. N2-Succinyl-L-arginine + 2 H2O <=> N2-Succinyl-L-ornithine + CO2 + 2 Ammonia (R04189, EC 3.5.3.23). Catalysed by succinylarginine dihydrolase: BJF97_12500.
3. N2-Succinyl-L-ornithine => N-Succinyl-L-glutamate 5-semialdehyde. N2-Succinyl-L-ornithine + 2-Oxoglutarate <=> N-Succinyl-L-glutamate 5-semialdehyde + L-Glutamate (R04217, EC 2.6.1.81). Catalysed by succinylornithine aminotransferase: BJF97_12485.
4. N-Succinyl-L-glutamate 5-semialdehyde => N-Succinyl-L-glutamate. N-Succinyl-L-glutamate 5-semialdehyde + NAD+ + H2O <=> N-Succinyl-L-glutamate + NADH + H+ (R05049, EC 1.2.1.71). Catalysed by succinylglutamic semialdehyde dehydrogenase: BJF97_12495.
5. N-Succinyl-L-glutamate => L-Glutamate. N-Succinyl-L-glutamate + H2O <=> L-Glutamate + Succinate (R00411, EC 3.5.1.96). Catalysed by succinylglutamate desuccinylase: BJF97_12505.

[Polyamine biosynthesis, arginine => agmatine => putrescine => spermidine (module M00133, complete in this genome)]
1. L-Arginine => Agmatine. L-Arginine <=> Agmatine + CO2 (R00566, EC 4.1.1.19). Catalysed by arginine decarboxylase: BJF97_24825.
2. Agmatine => Putrescine. Agmatine + H2O <=> Putrescine + Urea (R01157, EC 3.5.3.11). Catalysed by agmatinase: BJF97_24820.
3. New starting compound: S-Adenosyl-L-methionine => S-Adenosylmethioninamine. S-Adenosyl-L-methionine + H+ <=> S-Adenosylmethioninamine + CO2 (R00178, EC 4.1.1.50). Catalysed by S-adenosylmethionine decarboxylase: BJF97_05380.
4. S-Adenosylmethioninamine + Putrescine => Spermidine. S-Adenosylmethioninamine + Putrescine <=> 5'-Methylthioadenosine + Spermidine (R01920, EC 2.5.1.16). Catalysed by spermidine synthase: BJF97_05385.

[Proline biosynthesis, glutamate => proline (module M00015, complete in this genome)]
1. L-Glutamate => L-Glutamyl 5-phosphate. ATP + L-Glutamate <=> ADP + L-Glutamyl 5-phosphate (R00239, EC 2.7.2.11). Catalysed by glutamate 5-kinase: BJF97_06375.
2. L-Glutamyl 5-phosphate => L-Glutamate 5-semialdehyde. L-Glutamate 5-semialdehyde + Orthophosphate + NADP+ <=> L-Glutamyl 5-phosphate + NADPH + H+ (R03313, EC 1.2.1.41). Catalysed by glutamate-5-semialdehyde dehydrogenase: BJF97_06370.
3. L-Glutamate 5-semialdehyde <=> (S)-1-Pyrroline-5-carboxylate. L-Glutamate 5-semialdehyde <=> (S)-1-Pyrroline-5-carboxylate + H2O (R03314). Non-enzymatic.
4. (S)-1-Pyrroline-5-carboxylate <=> L-Proline. L-Proline + NADP+ <=> (S)-1-Pyrroline-5-carboxylate + NADPH + H+ (R01251, EC 1.5.1.2). Catalysed by pyrroline-5-carboxylate reductase: BJF97_06700, BJF97_15275.

[Proline degradation, proline => glutamate (module M00970, complete in this genome)]
1. L-Proline => (S)-1-Pyrroline-5-carboxylate. L-Proline + Quinone <=> (S)-1-Pyrroline-5-carboxylate + Hydroquinone (R01253, EC 1.5.5.2). Catalysed by RHH-type transcriptional regulator, proline utilization regulon repressor / proline dehydrogenase / delta 1-pyrroline-5-carboxylate dehydrogenase: putA (BJF97_11295).
2. (S)-1-Pyrroline-5-carboxylate <=> L-Glutamate 5-semialdehyde. L-Glutamate 5-semialdehyde <=> (S)-1-Pyrroline-5-carboxylate + H2O (R03314). Non-enzymatic.
3. L-Glutamate 5-semialdehyde => L-Glutamate. L-Glutamate 5-semialdehyde + NADP+ + H2O <=> L-Glutamate + NADPH + H+ (R13148, EC 1.2.1.88). Catalysed by RHH-type transcriptional regulator, proline utilization regulon repressor / proline dehydrogenase / delta 1-pyrroline-5-carboxylate dehydrogenase: putA.

[Further reactions]
* (S)-1-Pyrroline-5-carboxylate <=> L-Proline. L-Proline + NAD+ <=> (S)-1-Pyrroline-5-carboxylate + NADH + H+ (R01248, EC 1.5.1.2). Catalysed by pyrroline-5-carboxylate reductase: BJF97_06700, BJF97_15275.
* 4-Guanidinobutanamide => 4-Guanidinobutanoate. 4-Guanidinobutanamide + H2O <=> 4-Guanidinobutanoate + Ammonia (R03180, EC 3.5.1.4). Catalysed by amidase: BJF97_04110, BJF97_08050, BJF97_14720.
* 4-Guanidinobutanoate <=> 4-Aminobutanoate. 4-Guanidinobutanoate + H2O <=> 4-Aminobutanoate + Urea (R01990, EC 3.5.3.7). Catalysed by guanidinobutyrase: BJF97_22405.
* 4-Aminobutyraldehyde => 4-Aminobutanoate. 4-Aminobutyraldehyde + NAD+ + H2O <=> 4-Aminobutanoate + NADH + H+ (R02549, EC 1.2.1.19). Catalysed by aminobutyraldehyde dehydrogenase: BJF97_13955.
* Putrescine => N-Acetylputrescine. Acetyl-CoA + Putrescine <=> CoA + N-Acetylputrescine (R01154, EC 2.3.1.57). Catalysed by diamine N-acetyltransferase: BJF97_15715.
* Putrescine => 4-Aminobutyraldehyde. Putrescine + 2-Oxoglutarate <=> 4-Aminobutyraldehyde + L-Glutamate (R01155, EC 2.6.1.82). Catalysed by putrescine aminotransferase: BJF97_25415.
* Creatine => Urea + Sarcosine. Creatine + H2O <=> Sarcosine + Urea (R01566, EC 3.5.3.3). Catalysed by creatinase: BJF97_29060.
* Creatinine <=> Creatine. Creatinine + H2O <=> Creatine (R01884, EC 3.5.2.10). Catalysed by creatinine amidohydrolase: BJF97_15075.
* Creatinine => N-Methylhydantoin. Creatinine + H2O <=> N-Methylhydantoin + Ammonia (R02922, EC 3.5.4.21). Catalysed by cytosine/creatinine deaminase: BJF97_08370, BJF97_26740.
* L-Glutamate 5-semialdehyde => L-Glutamate. L-Glutamate 5-semialdehyde + NAD+ + H2O <=> L-Glutamate + NADH + H+ (R00245, EC 1.2.1.88). Catalysed by RHH-type transcriptional regulator, proline utilization regulon repressor / proline dehydrogenase / delta 1-pyrroline-5-carboxylate dehydrogenase: putA.
* (S)-1-Pyrroline-5-carboxylate => L-Glutamate. (S)-1-Pyrroline-5-carboxylate + NAD+ + 2 H2O <=> L-Glutamate + NADH + H+ (R00707, EC 1.2.1.88). Catalysed by RHH-type transcriptional regulator, proline utilization regulon repressor / proline dehydrogenase / delta 1-pyrroline-5-carboxylate dehydrogenase: putA.
* L-1-Pyrroline-3-hydroxy-5-carboxylate => Hydroxyproline. Hydroxyproline + NAD+ <=> L-1-Pyrroline-3-hydroxy-5-carboxylate + NADH + H+ (R03291, EC 1.5.1.2). Catalysed by pyrroline-5-carboxylate reductase: BJF97_06700, BJF97_15275.
* L-1-Pyrroline-3-hydroxy-5-carboxylate => Hydroxyproline. Hydroxyproline + NADP+ <=> L-1-Pyrroline-3-hydroxy-5-carboxylate + NADPH + H+ (R03293, EC 1.5.1.2). Catalysed by pyrroline-5-carboxylate reductase: BJF97_06700, BJF97_15275.
* L-4-Hydroxyglutamate semialdehyde => L-erythro-4-Hydroxyglutamate. L-erythro-4-Hydroxyglutamate + NADH + H+ <=> L-4-Hydroxyglutamate semialdehyde + NAD+ + H2O (R05051, EC 1.2.1.88). Catalysed by RHH-type transcriptional regulator, proline utilization regulon repressor / proline dehydrogenase / delta 1-pyrroline-5-carboxylate dehydrogenase: putA.
* L-erythro-4-Hydroxyglutamate => (4R)-4-Hydroxy-2-oxoglutarate. L-erythro-4-Hydroxyglutamate + 2-Oxoglutarate <=> (4R)-4-Hydroxy-2-oxoglutarate + L-Glutamate (R05052, EC 2.6.1.1). Catalysed by aspartate aminotransferase: BJF97_07620, BJF97_10715, BJF97_13020; aspartate aminotransferase: BJF97_10435.
* L-1-Pyrroline-3-hydroxy-5-carboxylate => L-erythro-4-Hydroxyglutamate. L-1-Pyrroline-3-hydroxy-5-carboxylate + NAD+ + 2 H2O <=> L-erythro-4-Hydroxyglutamate + NADH + H+ (R04444, EC 1.2.1.88). Catalysed by RHH-type transcriptional regulator, proline utilization regulon repressor / proline dehydrogenase / delta 1-pyrroline-5-carboxylate dehydrogenase: putA.
* L-1-Pyrroline-3-hydroxy-5-carboxylate => L-erythro-4-Hydroxyglutamate. L-1-Pyrroline-3-hydroxy-5-carboxylate + NADP+ + 2 H2O <=> L-erythro-4-Hydroxyglutamate + NADPH + H+ (R04445, EC 1.2.1.88). Catalysed by RHH-type transcriptional regulator, proline utilization regulon repressor / proline dehydrogenase / delta 1-pyrroline-5-carboxylate dehydrogenase: putA.
* Peptide => L-Proline. Peptide + H2O <=> L-Proline + Peptide (R00135, EC 3.4.11.5). Catalysed by proline iminopeptidase: BJF97_19520.

[Compounds on the reference map, across all species]
Peptide; S-Adenosyl-L-methionine; Pyruvate; L-Glutamate; Glyoxylate; L-Arginine; L-Ornithine; Urea; Putrescine; L-Proline; Agmatine; Sarcosine; p-Coumaroyl-CoA; Creatine; Spermidine; 4-Aminobutanoate; Feruloyl-CoA; 5-Aminopentanoate; N-Carbamoylputrescine; L-Aspartate 4-semialdehyde; Nitric oxide; 4-Aminobutyraldehyde; Guanidinoacetate; Spermine; D-Proline; Creatinine; Homocarnosine; 1,3-Diaminopropane; 4-Guanidinobutanoate; N-Carbamoylsarcosine; 5-Amino-2-oxopentanoic acid; S-Adenosylmethioninamine; Hydroxyproline; L-Glutamate 5-semialdehyde; N-Acetyl-L-glutamate 5-semialdehyde; Nopaline; Phosphocreatine; N-Methylhydantoin; 4-Guanidinobutanal; N-Acetylputrescine; 4-Acetamidobutanoate; 4-Guanidinobutanamide; Phosphoguanidinoacetate; L-Glutamyl 5-phosphate; N2-Succinyl-L-arginine; Norspermidine; N2-Succinyl-L-ornithine; 1-Pyrroline-2-carboxylate; 5-Guanidino-2-oxopentanoate; (S)-1-Pyrroline-5-carboxylate; Octopine; L-1-Pyrroline-3-hydroxy-5-carboxylate; trans-3-Hydroxy-L-proline; N-Succinyl-L-glutamate; N-Succinyl-L-glutamate 5-semialdehyde; N(omega)-Hydroxyarginine; N4-Acetylaminobutanal; L-4-Hydroxyglutamate semialdehyde; L-Arginine phosphate; (4R)-4-Hydroxy-2-oxoglutarate; L-erythro-4-Hydroxyglutamate; Feruloylputrescine; gamma-L-Glutamylputrescine; gamma-Glutamyl-gamma-aminobutyraldehyde; 4-(L-gamma-Glutamylamino)butanoate; Carboxyspermidine; Carboxynorspermidine; p-Coumaroylputrescine; cis-3-Hydroxy-L-proline

[Modules complete in this genome]
* Polyamine biosynthesis, arginine => agmatine => putrescine => spermidine (M00133)
* GABA biosynthesis, prokaryotes, putrescine => GABA (M00136)
* Proline biosynthesis, glutamate => proline (M00015)
* Arginine succinyltransferase pathway, arginine => glutamate (M00879)
* Proline degradation, proline => glutamate (M00970)

[Related pathways]
* Citrate cycle (TCA cycle); Arginine biosynthesis; Alanine, aspartate and glutamate metabolism; Glycine, serine and threonine metabolism; Cysteine and methionine metabolism; Lysine degradation; beta-Alanine metabolism; D-Amino acid metabolism; Glutathione metabolism; Glyoxylate and dicarboxylate metabolism; Butanoate metabolism; Pantothenate and CoA biosynthesis
